# Citrate cycle (TCA cycle) - Paenibacillus sp. URB8-2
KEGG pathway paub00020
Organism: Paenibacillus sp. URB8-2 (Prokaryotes > Bacteria > Bacilli > Paenibacillus)
Genes are placed on KEGG's reference pathway by orthology. The organism may not use every step.
Only part of this genome's gene assignments is listed here.
Class: Metabolism > Carbohydrate metabolism

## Citrate cycle (TCA cycle, Krebs cycle) (module M00009, complete in this genome)
1. Acetyl-CoA + Oxaloacetate <=> Citrate. Citrate + CoA <=> Acetyl-CoA + H2O + Oxaloacetate (R00351, EC 2.3.3.5). Catalysed by 2-methylcitrate synthase: citZ (PUR_19140).
2. Citrate <=> Isocitrate. Citrate <=> cis-Aconitate + H2O (R01325, EC 4.2.1.3). Catalysed by aconitate hydratase A / 2-methylisocitrate dehydratase: acoA_1 (PUR_06550). Then: Isocitrate <=> cis-Aconitate + H2O (R01900, EC 4.2.1.3). Catalysed by aconitate hydratase A / 2-methylisocitrate dehydratase: acoA_1. Alternatively: Citrate <=> Isocitrate (R01324, EC 4.2.1.3). Catalysed by aconitate hydratase A / 2-methylisocitrate dehydratase: acoA_1.
3. Isocitrate => 2-Oxoglutarate. Isocitrate + NADP+ <=> Oxalosuccinate + NADPH + H+ (R01899, EC 1.1.1.42). Catalysed by isocitrate dehydrogenase: icd (PUR_19150). Then: Oxalosuccinate <=> 2-Oxoglutarate + CO2 (R00268, EC 1.1.1.42). Catalysed by isocitrate dehydrogenase: icd. Alternatively: Isocitrate + NADP+ <=> 2-Oxoglutarate + CO2 + NADPH + H+ (R00267, EC 1.1.1.42). Catalysed by isocitrate dehydrogenase: icd.
4. 2-Oxoglutarate + Enzyme N6-(lipoyl)lysine => [Dihydrolipoyllysine-residue succinyltransferase] S-succinyldihydrolipoyllysine. 2-Oxoglutarate + Thiamin diphosphate <=> 3-Carboxy-1-hydroxypropyl-ThPP + CO2 (R00621, EC 1.2.4.2). Catalysed by 2-oxoglutarate dehydrogenase E1 component: odhA (PUR_03510). Then: 3-Carboxy-1-hydroxypropyl-ThPP + Enzyme N6-(lipoyl)lysine <=> [Dihydrolipoyllysine-residue succinyltransferase] S-succinyldihydrolipoyllysine + Thiamin diphosphate (R03316, EC 1.2.4.2). Catalysed by 2-oxoglutarate dehydrogenase E1 component: odhA. Alternatively: 2-Oxoglutarate + Enzyme N6-(lipoyl)lysine <=> [Dihydrolipoyllysine-residue succinyltransferase] S-succinyldihydrolipoyllysine + CO2 (R01700, EC 1.2.4.2). Catalysed by 2-oxoglutarate dehydrogenase E1 component: odhA.
5. [Dihydrolipoyllysine-residue succinyltransferase] S-succinyldihydrolipoyllysine <=> Succinyl-CoA + Enzyme N6-(dihydrolipoyl)lysine. Succinyl-CoA + Enzyme N6-(dihydrolipoyl)lysine <=> CoA + [Dihydrolipoyllysine-residue succinyltransferase] S-succinyldihydrolipoyllysine (R02570, EC 2.3.1.61). Catalysed by 2-oxoglutarate dehydrogenase E2 component (dihydrolipoamide succinyltransferase): odhB (PUR_03500).
6. Enzyme N6-(dihydrolipoyl)lysine <=> Enzyme N6-(lipoyl)lysine. Enzyme N6-(dihydrolipoyl)lysine + NAD+ <=> Enzyme N6-(lipoyl)lysine + NADH + H+ (R07618, EC 1.8.1.4). Catalysed by dihydrolipoyl dehydrogenase: pdhD (PUR_29310), bfmBC (PUR_34690), acoL (PUR_42790).
7. Succinyl-CoA <=> Succinate. ATP + Succinate + CoA <=> ADP + Orthophosphate + Succinyl-CoA (R00405, EC 6.2.1.5). Catalysed by succinyl-CoA synthetase alpha subunit: sucD (PUR_31240); succinyl-CoA synthetase beta subunit: sucC (PUR_31250).
8. Succinate <=> Fumarate. Quinone + Succinate <=> Hydroquinone + Fumarate (R02164, EC 1.3.5.1). Catalysed by succinate dehydrogenase flavoprotein subunit: sdhA (PUR_41540); succinate dehydrogenase iron-sulfur subunit: sdhB (PUR_41530); succinate dehydrogenase cytochrome b subunit: sdhC (PUR_41550).
9. Fumarate <=> (S)-Malate. (S)-Malate <=> Fumarate + H2O (R01082, EC 4.2.1.2). Catalysed by fumarate hydratase, class I: PUR_19260; fumarate hydratase, class II: fumC (PUR_16410).
10. (S)-Malate => Oxaloacetate. (S)-Malate + NAD+ <=> Oxaloacetate + NADH + H+ (R00342, EC 1.1.1.37). Catalysed by malate dehydrogenase: mdh (PUR_19160). Alternatively: (S)-Malate + Quinone <=> Oxaloacetate + Hydroquinone (R00361, EC 1.1.5.4). Catalysed by malate dehydrogenase (quinone): mqo (PUR_50530).

## Pyruvate oxidation, pyruvate => acetyl-CoA (module M00307, complete in this genome)
1. Pyruvate + Thiamin diphosphate => 2-(alpha-Hydroxyethyl)thiamine diphosphate. Pyruvate + Thiamin diphosphate <=> 2-(alpha-Hydroxyethyl)thiamine diphosphate + CO2 (R00014, EC 1.2.4.1). Catalysed by pyruvate dehydrogenase E1 component subunit alpha: pdhA (PUR_29340); pyruvate dehydrogenase E1 component subunit beta: pdhB (PUR_29330).
2. 2-(alpha-Hydroxyethyl)thiamine diphosphate + Enzyme N6-(lipoyl)lysine <=> [Dihydrolipoyllysine-residue acetyltransferase] S-acetyldihydrolipoyllysine + Thiamin diphosphate (R03270, EC 1.2.4.1). Catalysed by pyruvate dehydrogenase E1 component subunit alpha: pdhA; pyruvate dehydrogenase E1 component subunit beta: pdhB.
3. [Dihydrolipoyllysine-residue acetyltransferase] S-acetyldihydrolipoyllysine <=> Acetyl-CoA + Enzyme N6-(dihydrolipoyl)lysine. Acetyl-CoA + Enzyme N6-(dihydrolipoyl)lysine <=> CoA + [Dihydrolipoyllysine-residue acetyltransferase] S-acetyldihydrolipoyllysine (R02569, EC 2.3.1.12). Catalysed by pyruvate dehydrogenase E2 component (dihydrolipoyllysine-residue acetyltransferase): pdhC (PUR_29320), acoC (PUR_42800).
  Alternative to steps 1-3: Pyruvate => Acetyl-CoA. Pyruvate + CoA + NAD+ <=> Acetyl-CoA + CO2 + NADH + H+ (R00209, EC 1.2.1.104). Catalysed by pyruvate dehydrogenase E1 component subunit alpha: pdhA; pyruvate dehydrogenase E1 component subunit beta: pdhB; dihydrolipoyl dehydrogenase: pdhD, bfmBC, acoL; pyruvate dehydrogenase E2 component (dihydrolipoyllysine-residue acetyltransferase): pdhC, acoC. Alternatively: 2 Reduced ferredoxin + Acetyl-CoA + CO2 + 2 H+ <=> 2 Oxidized ferredoxin + Pyruvate + CoA (R01196, EC 1.2.7.1). Catalysed by pyruvate ferredoxin oxidoreductase alpha subunit: PUR_25390; pyruvate ferredoxin oxidoreductase beta subunit: PUR_25400; pyruvate ferredoxin oxidoreductase gamma subunit: PUR_25370.
4. Enzyme N6-(dihydrolipoyl)lysine <=> Enzyme N6-(lipoyl)lysine. Reaction R07618 (pdhD, bfmBC, acoL), as in step 6 of module M00009.

## Modules complete in this genome
  Citrate cycle, first carbon oxidation, oxaloacetate => 2-oxoglutarate (M00010)
  Citrate cycle, second carbon oxidation, 2-oxoglutarate => oxaloacetate (M00011)
  Citrate cycle (TCA cycle, Krebs cycle) (M00009)
  Pyruvate oxidation, pyruvate => acetyl-CoA (M00307)
